SRR9220300.asm1 (Gibbons-Lab/2021_microbiome_course_data): Redox Metabolism
Organism: an organism or community that the file does not name
4 reactions and 5 genes.
The model file names no subsystems; reactions are grouped by the subsystem or pathway that their identifiers have in BiGG, VMH, KEGG or MetaCyc, so a group may be only a fragment of its pathway.

1. Aldehyde dehydrogenase  formaldehyde  NAD, EC 1.2.1.46
   Formaldehyde + H2O + NAD+ -> Formate + 2 H+ + NADH  (cytosol)
   Genes: k141_61_2 or k141_73_131 or k141_73_95

2. Formyl coa hydrolase, EC 3.1.2.10
   Formyl-CoA(4-) + H2O -> CoA + Formate + H+  (cytosol)
   Genes: k141_80_6

3. CMCBTFL
   Carboxymycobactin T (R=8 carbon, final carbon is carboxyl group) [cytosol] + Iron (Fe3+) [extracellular space] -> Iron(III) chelated carboxymycobactin T (R=8 carbon, final carbon is carboxyl group) [cytosol]
   Genes: k141_74_27

4. CMCBTFU
   Iron(III) chelated carboxymycobactin T (R=8 carbon, final carbon is carboxyl group) -> Carboxymycobactin T (R=8 carbon, final carbon is carboxyl group) + Iron (Fe3+) + H+  (cytosol)
   Genes: k141_74_27